Ascorbate and aldarate metabolism in Homo sapiens
Subsystem of ecModel_batch (SysBioChalmers/EnzymeConstrained_humanModels), a genome-scale metabolic model of Homo sapiens. It holds 11 reactions and 8 genes.

reaction | equation | compartment | EC | gene rule | PMID
HMR_6396 | dehydroascorbic acid + H+ + NADPH => ascorbate + NADP+ | cytosol | - | GLRX2 or GLRX | -
arm_HMR_8349: (arm) | D-glucurono-6,3-lactone + 2 H2O + NAD+ => pmet_HMR_8349 | cytosol | - | ALDH3A2 or ALDH2 or ALDH1B1 or ALDH9A1 or ALDH7A1 | -
HMR_8349No1: (No1) | 7.9365e-05 prot_P51648 [extracellular] + pmet_HMR_8349 [cytosol] => D-glucarate [cytosol] + 3 H+ [cytosol] + NADH [cytosol] | several | - | ALDH3A2 | -
HMR_8349No2: (No2) | 7.9365e-05 prot_P05091 [extracellular] + pmet_HMR_8349 [cytosol] => D-glucarate [cytosol] + 3 H+ [cytosol] + NADH [cytosol] | several | - | ALDH2 | -
HMR_8349No3: (No3) | 7.9365e-05 prot_P30837 [extracellular] + pmet_HMR_8349 [cytosol] => D-glucarate [cytosol] + 3 H+ [cytosol] + NADH [cytosol] | several | - | ALDH1B1 | -
HMR_8349No4: (No4) | 7.9365e-05 prot_P49189 [extracellular] + pmet_HMR_8349 [cytosol] => D-glucarate [cytosol] + 3 H+ [cytosol] + NADH [cytosol] | several | - | ALDH9A1 | -
HMR_8349No5: (No5) | 7.9365e-05 prot_P49419 [extracellular] + pmet_HMR_8349 [cytosol] => D-glucarate [cytosol] + 3 H+ [cytosol] + NADH [cytosol] | several | - | ALDH7A1 | -
HMR_8345 | D-glucurono-6,3-lactone + H2O => glucuronate + H+ | endoplasmic reticulum | - | - | -
HMR_8345_REV: (reversible) | glucuronate + H+ => D-glucurono-6,3-lactone + H2O | endoplasmic reticulum | - | - | -
HMR_8346No1: (No1) | H2O [endoplasmic reticulum] + L-gulono-1,4-lactone [endoplasmic reticulum] + 7.1459e-08 prot_Q15493 [extracellular] => H+ [endoplasmic reticulum] + L-gulonate [endoplasmic reticulum] | several | - | RGN | -
HMR_8346_REVNo1: (reversible) (No1) | H+ [endoplasmic reticulum] + L-gulonate [endoplasmic reticulum] + 7.1459e-08 prot_Q15493 [extracellular] => H2O [endoplasmic reticulum] + L-gulono-1,4-lactone [endoplasmic reticulum] | several | - | RGN | -

Genes: GLRX2, GLRX, RGN, ALDH3A2, ALDH2, ALDH1B1, ALDH9A1, ALDH7A1